A KEGG organism pathway
Organism: Brucella anthropi ATCC 49188 (Prokaryotes > Bacteria > Alphaproteobacteria > Brucella)
The steps and any description are KEGG's general ones. This genome's genes are matched to them by orthology.

Reaction sequence 1:
1. Nitrate => Nitrite. Nitrite + Acceptor + H2O <=> Nitrate + Reduced acceptor (R00798, EC 1.7.99.-). Catalysed by nitrate reductase / nitrite oxidoreductase, alpha subunit: Oant_2891; nitrate reductase / nitrite oxidoreductase, beta subunit: Oant_2892; nitrate reductase gamma subunit: Oant_2894.
2. Nitrite => Nitric oxide. Nitric oxide + H2O + Ferricytochrome c <=> Nitrite + Ferrocytochrome c + H+ (R00783, EC 1.7.2.1). Catalysed by nitrite reductase (NO-forming): Oant_1108, Oant_4379. Alternatively: Nitric oxide + H2O + Oxidized azurin <=> Nitrite + Reduced azurin + H+ (R00785, EC 1.7.2.1). Catalysed by nitrite reductase (NO-forming): Oant_1108, Oant_4379.
3. Nitric oxide => Nitrous oxide. 2 Nitric oxide + 2 Ferrocytochrome c + 2 H+ <=> Nitrous oxide + 2 Ferricytochrome c + H2O (R00294, EC 1.7.2.5). Catalysed by nitric oxide reductase subunit C: Oant_4386; nitric oxide reductase subunit B: Oant_4387.
4. Nitrous oxide => Nitrogen. Nitrogen + 2 Ferricytochrome c + H2O <=> Nitrous oxide + 2 Ferrocytochrome c + 2 H+ (R02804, EC 1.7.2.4). Catalysed by nitrous-oxide reductase: Oant_4346.

Further reactions:
Nitrate => Nitrite. Nitrate + Hydroquinone <=> Nitrite + Quinone + H2O (R09497, EC 1.7.5.1). Catalysed by nitrate reductase / nitrite oxidoreductase, alpha subunit: Oant_2891; nitrate reductase / nitrite oxidoreductase, beta subunit: Oant_2892; nitrate reductase gamma subunit: Oant_2894.

The pathway described above: Nitrogen cycle - Brucella anthropi ATCC 49188
KEGG pathway oan01310
Class: Pathway map

Modules complete in this genome:
Denitrification, nitrate => nitrogen (M00529)
